A KEGG organism pathway
Organism: Bradyrhizobium icense (Prokaryotes > Bacteria > Alphaproteobacteria > Bradyrhizobium)
Genes are placed on KEGG's reference pathway by orthology. The organism may not use every step.

Reaction sequence 1:
Step 1: CO2 + D-Ribulose 1,5-bisphosphate => 3-Phospho-D-glycerate. D-Ribulose 1,5-bisphosphate + CO2 + H2O <=> 2 3-Phospho-D-glycerate (R00024, EC 4.1.1.39). Catalysed by ribulose-bisphosphate carboxylase large chain: LMTR13_06345; ribulose-bisphosphate carboxylase small chain: LMTR13_06350.
Step 2: 3-Phospho-D-glycerate <=> 3-Phospho-D-glyceroyl phosphate. ATP + 3-Phospho-D-glycerate <=> ADP + 3-Phospho-D-glyceroyl phosphate (R01512, EC 2.7.2.3). Catalysed by phosphoglycerate kinase: LMTR13_03840.
Step 3: 3-Phospho-D-glyceroyl phosphate <=> D-Glyceraldehyde 3-phosphate. D-Glyceraldehyde 3-phosphate + Orthophosphate + NAD+ <=> 3-Phospho-D-glyceroyl phosphate + NADH + H+ (R01061, EC 1.2.1.12). Catalysed by glyceraldehyde 3-phosphate dehydrogenase (phosphorylating): LMTR13_03845.
Step 4: D-Glyceraldehyde 3-phosphate <=> Glycerone phosphate (R01015, EC 5.3.1.1). Catalysed by triosephosphate isomerase (TIM): LMTR13_19200.
Step 5: D-Glyceraldehyde 3-phosphate + Glycerone phosphate <=> D-Fructose 1,6-bisphosphate. D-Fructose 1,6-bisphosphate <=> Glycerone phosphate + D-Glyceraldehyde 3-phosphate (R01068, EC 4.1.2.13). Catalysed by fructose 1,6-bisphosphate aldolase/phosphatase: LMTR13_13010; fructose-bisphosphate aldolase, class I: LMTR13_03830; fructose-bisphosphate aldolase, class II: LMTR13_03835, LMTR13_06340.
Step 6: D-Fructose 1,6-bisphosphate => D-Fructose 6-phosphate. D-Fructose 1,6-bisphosphate + H2O <=> D-Fructose 6-phosphate + Orthophosphate (R00762, EC 3.1.3.11). Catalysed by fructose 1,6-bisphosphate aldolase/phosphatase: LMTR13_13010; fructose-1,6-bisphosphatase I: LMTR13_06325; fructose-1,6-bisphosphatase II / sedoheptulose-1,7-bisphosphatase: LMTR13_21270.
Step 7: D-Fructose 6-phosphate + D-Glyceraldehyde 3-phosphate <=> D-Erythrose 4-phosphate + D-Xylulose 5-phosphate (R01067, EC 2.2.1.1). Catalysed by transketolase: LMTR13_03850, LMTR13_06335, LMTR13_32315, LMTR13_32320.
Step 8: D-Erythrose 4-phosphate + Glycerone phosphate => Sedoheptulose 1,7-bisphosphate. Sedoheptulose 1,7-bisphosphate <=> Glycerone phosphate + D-Erythrose 4-phosphate (R01829, EC 4.1.2.13). Catalysed by fructose-bisphosphate aldolase, class I: LMTR13_03830; fructose-bisphosphate aldolase, class II: LMTR13_03835, LMTR13_06340.
Step 9: From the product of step 7: D-Erythrose 4-phosphate + D-Fructose 6-phosphate <=> Sedoheptulose 7-phosphate + D-Glyceraldehyde 3-phosphate. Sedoheptulose 7-phosphate + D-Glyceraldehyde 3-phosphate <=> D-Erythrose 4-phosphate + D-Fructose 6-phosphate (R08575, EC 2.2.1.2). Catalysed by transaldolase / glucose-6-phosphate isomerase: LMTR13_06655.
Step 10: From the product of step 8: Sedoheptulose 1,7-bisphosphate => Sedoheptulose 7-phosphate. Sedoheptulose 1,7-bisphosphate + H2O <=> Sedoheptulose 7-phosphate + Orthophosphate (R01845, EC 3.1.3.11, 3.1.3.37). Catalysed by fructose-1,6-bisphosphatase II / sedoheptulose-1,7-bisphosphatase: LMTR13_21270.
Step 11: Sedoheptulose 7-phosphate + D-Glyceraldehyde 3-phosphate <=> D-Ribose 5-phosphate + D-Xylulose 5-phosphate (R01641, EC 2.2.1.1). Catalysed by transketolase: LMTR13_03850, LMTR13_06335, LMTR13_32315, LMTR13_32320.
Step 12: D-Ribose 5-phosphate <=> D-Ribulose 5-phosphate (R01056, EC 5.3.1.6). Catalysed by ribose 5-phosphate isomerase A: LMTR13_14650.
Step 13: From the product of step 11: D-Xylulose 5-phosphate <=> D-Ribulose 5-phosphate. D-Ribulose 5-phosphate <=> D-Xylulose 5-phosphate (R01529, EC 5.1.3.1). Catalysed by ribulose-phosphate 3-epimerase: LMTR13_15635.
Step 14: D-Ribulose 5-phosphate => D-Ribulose 1,5-bisphosphate. ATP + D-Ribulose 5-phosphate <=> ADP + D-Ribulose 1,5-bisphosphate (R01523, EC 2.7.1.19). Catalysed by phosphoribulokinase: LMTR13_06330.

Reaction sequence 2:
Step 1: beta-D-Glucose 6-phosphate => D-Glucono-1,5-lactone 6-phosphate. beta-D-Glucose 6-phosphate + NADP+ <=> D-Glucono-1,5-lactone 6-phosphate + NADPH + H+ (R02736, EC 1.1.1.363, 1.1.1.49). Catalysed by glucose-6-phosphate 1-dehydrogenase: LMTR13_06645. Alternatively: beta-D-Glucose 6-phosphate + NAD+ <=> D-Glucono-1,5-lactone 6-phosphate + NADH + H+ (R10907, EC 1.1.1.363). Catalysed by glucose-6-phosphate 1-dehydrogenase: LMTR13_06645.
Step 2: D-Glucono-1,5-lactone 6-phosphate => 6-Phospho-D-gluconate. D-Glucono-1,5-lactone 6-phosphate + H2O <=> 6-Phospho-D-gluconate (R02035, EC 3.1.1.31). Catalysed by 6-phosphogluconolactonase: LMTR13_06640.
Step 3: 6-Phospho-D-gluconate => D-Ribulose 5-phosphate. 6-Phospho-D-gluconate + NADP+ <=> D-Ribulose 5-phosphate + CO2 + NADPH + H+ (R01528, EC 1.1.1.44). Catalysed by 6-phosphogluconate dehydrogenase: LMTR13_06650. Alternatively: 6-Phospho-D-gluconate + NAD+ <=> D-Ribulose 5-phosphate + CO2 + NADH + H+ (R10221, EC 1.1.1.343). Catalysed by 6-phosphogluconate dehydrogenase: LMTR13_06650.
Step 4: D-Ribulose 5-phosphate <=> D-Xylulose 5-phosphate. Reaction R01529 (LMTR13_15635), as in step 13 of reaction sequence 1.
Step 5: From the product of step 3: D-Ribulose 5-phosphate <=> D-Ribose 5-phosphate. Reaction R01056 (LMTR13_14650), as in step 12 of reaction sequence 1.
Step 6: D-Ribose 5-phosphate + D-Xylulose 5-phosphate <=> Sedoheptulose 7-phosphate + D-Glyceraldehyde 3-phosphate. Reaction R01641 (LMTR13_03850, LMTR13_06335, LMTR13_32315, LMTR13_32320), as in step 11 of reaction sequence 1.
Step 7: Sedoheptulose 7-phosphate + D-Glyceraldehyde 3-phosphate <=> D-Erythrose 4-phosphate + D-Fructose 6-phosphate. Reaction R08575 (LMTR13_06655), as in step 9 of reaction sequence 1.
Step 8: D-Erythrose 4-phosphate + D-Xylulose 5-phosphate <=> D-Fructose 6-phosphate + D-Glyceraldehyde 3-phosphate. Reaction R01067 (LMTR13_03850, LMTR13_06335, LMTR13_32315, LMTR13_32320), as in step 7 of reaction sequence 1.
Step 9: D-Fructose 6-phosphate <=> alpha-D-Glucose 6-phosphate. alpha-D-Glucose 6-phosphate <=> D-Fructose 6-phosphate (R13199, EC 5.3.1.9). Catalysed by transaldolase / glucose-6-phosphate isomerase: LMTR13_06655.
Step 10: alpha-D-Glucose 6-phosphate <=> beta-D-Glucose 6-phosphate (R02739, EC 5.3.1.9). Catalysed by transaldolase / glucose-6-phosphate isomerase: LMTR13_06655.

Reaction sequence 3:
Step 1: alpha-D-Glucose => alpha-D-Glucose 6-phosphate. Polyphosphate + alpha-D-Glucose <=> Polyphosphate + alpha-D-Glucose 6-phosphate (R02189, EC 2.7.1.63). Catalysed by polyphosphate glucokinase: LMTR13_21870.
Step 2: alpha-D-Glucose 6-phosphate <=> D-Fructose 6-phosphate. Reaction R13199 (LMTR13_06655), as in step 9 of reaction sequence 2.
Step 3: D-Fructose 6-phosphate => D-Fructose 1,6-bisphosphate. ATP + D-Fructose 6-phosphate <=> ADP + D-Fructose 1,6-bisphosphate (R00756, EC 2.7.1.11). Catalysed by 6-phosphofructokinase 2: LMTR13_01950; ATP-dependent phosphofructokinase / diphosphate-dependent phosphofructokinase: LMTR13_13005.
Step 4: D-Fructose 1,6-bisphosphate <=> Glycerone phosphate + D-Glyceraldehyde 3-phosphate. Reaction R01068 (LMTR13_13010, LMTR13_03830, LMTR13_03835, LMTR13_06340), as in step 5 of reaction sequence 1.
Step 5: Glycerone phosphate <=> D-Glyceraldehyde 3-phosphate. Reaction R01015 (LMTR13_19200), as in step 4 of reaction sequence 1.
Step 6: D-Glyceraldehyde 3-phosphate <=> 3-Phospho-D-glyceroyl phosphate. Reaction R01061 (LMTR13_03845), as in step 3 of reaction sequence 1.
Step 7: 3-Phospho-D-glyceroyl phosphate <=> 3-Phospho-D-glycerate. Reaction R01512 (LMTR13_03840), as in step 2 of reaction sequence 1.
Step 8: 3-Phospho-D-glycerate <=> 2-Phospho-D-glycerate. 2-Phospho-D-glycerate <=> 3-Phospho-D-glycerate (R01518, EC 5.4.2.11). Catalysed by 2,3-bisphosphoglycerate-dependent phosphoglycerate mutase: LMTR13_00260.
Step 9: 2-Phospho-D-glycerate <=> Phosphoenolpyruvate. 2-Phospho-D-glycerate <=> Phosphoenolpyruvate + H2O (R00658, EC 4.2.1.11). Catalysed by enolase 1/2/3: LMTR13_19260.
Step 10: Phosphoenolpyruvate => Pyruvate. ATP + Pyruvate <=> ADP + Phosphoenolpyruvate (R00200, EC 2.7.1.40). Catalysed by pyruvate kinase: LMTR13_04175.

Reaction sequence 4:
Step 1: Acetyl-CoA + Oxaloacetate <=> Citrate. Citrate + CoA <=> Acetyl-CoA + H2O + Oxaloacetate (R00351, EC 2.3.3.1). Catalysed by citrate synthase: LMTR13_19065.
Step 2: Citrate => Isocitrate. Citrate <=> cis-Aconitate + H2O (R01325, EC 4.2.1.3). Catalysed by aconitate hydratase: LMTR13_37720. Then: Isocitrate <=> cis-Aconitate + H2O (R01900, EC 4.2.1.3). Catalysed by aconitate hydratase: LMTR13_37720. Alternatively: Citrate <=> Isocitrate (R01324, EC 4.2.1.3). Catalysed by aconitate hydratase: LMTR13_37720.
Step 3: Isocitrate => 2-Oxoglutarate. Isocitrate + NADP+ <=> Oxalosuccinate + NADPH + H+ (R01899, EC 1.1.1.42). Catalysed by isocitrate dehydrogenase: LMTR13_15325. Then: Oxalosuccinate <=> 2-Oxoglutarate + CO2 (R00268, EC 1.1.1.42). Catalysed by isocitrate dehydrogenase: LMTR13_15325. Alternatively: Isocitrate + NADP+ <=> 2-Oxoglutarate + CO2 + NADPH + H+ (R00267, EC 1.1.1.42). Catalysed by isocitrate dehydrogenase: LMTR13_15325.
Step 4: 2-Oxoglutarate + Enzyme N6-(lipoyl)lysine => [Dihydrolipoyllysine-residue succinyltransferase] S-succinyldihydrolipoyllysine. 2-Oxoglutarate + Thiamin diphosphate <=> 3-Carboxy-1-hydroxypropyl-ThPP + CO2 (R00621, EC 1.2.4.2). Catalysed by 2-oxoglutarate dehydrogenase E1 component: LMTR13_37650. Then: 3-Carboxy-1-hydroxypropyl-ThPP + Enzyme N6-(lipoyl)lysine <=> [Dihydrolipoyllysine-residue succinyltransferase] S-succinyldihydrolipoyllysine + Thiamin diphosphate (R03316, EC 1.2.4.2). Catalysed by 2-oxoglutarate dehydrogenase E1 component: LMTR13_37650. Alternatively: 2-Oxoglutarate + Enzyme N6-(lipoyl)lysine <=> [Dihydrolipoyllysine-residue succinyltransferase] S-succinyldihydrolipoyllysine + CO2 (R01700, EC 1.2.4.2). Catalysed by 2-oxoglutarate dehydrogenase E1 component: LMTR13_37650.
Step 5: [Dihydrolipoyllysine-residue succinyltransferase] S-succinyldihydrolipoyllysine => Succinyl-CoA + Enzyme N6-(dihydrolipoyl)lysine. Succinyl-CoA + Enzyme N6-(dihydrolipoyl)lysine <=> CoA + [Dihydrolipoyllysine-residue succinyltransferase] S-succinyldihydrolipoyllysine (R02570, EC 2.3.1.61). Catalysed by 2-oxoglutarate dehydrogenase E2 component (dihydrolipoamide succinyltransferase): LMTR13_37645.
Step 6: Enzyme N6-(dihydrolipoyl)lysine => Enzyme N6-(lipoyl)lysine. Enzyme N6-(dihydrolipoyl)lysine + NAD+ <=> Enzyme N6-(lipoyl)lysine + NADH + H+ (R07618, EC 1.8.1.4). Catalysed by dihydrolipoyl dehydrogenase: LMTR13_08165, LMTR13_13855, LMTR13_19300, LMTR13_37635.
  Alternative to steps 4-5: 2-Oxoglutarate <=> Succinyl-CoA. 2 Reduced ferredoxin + Succinyl-CoA + CO2 + 2 H+ <=> 2 Oxidized ferredoxin + 2-Oxoglutarate + CoA (R01197, EC 1.2.7.11, 1.2.7.3). Catalysed by 2-oxoglutarate/2-oxoacid ferredoxin oxidoreductase subunit alpha: LMTR13_06690; 2-oxoglutarate/2-oxoacid ferredoxin oxidoreductase subunit beta: LMTR13_06685.
Step 7: Succinyl-CoA <=> Succinate. ATP + Succinate + CoA <=> ADP + Orthophosphate + Succinyl-CoA (R00405, EC 6.2.1.5). Catalysed by succinyl-CoA synthetase alpha subunit: LMTR13_37655; succinyl-CoA synthetase beta subunit: LMTR13_37665.
Step 8: Succinate <=> Fumarate. Quinone + Succinate <=> Hydroquinone + Fumarate (R02164, EC 1.3.5.1). Catalysed by succinate dehydrogenase flavoprotein subunit: LMTR13_38000; succinate dehydrogenase iron-sulfur subunit: LMTR13_38005; succinate dehydrogenase cytochrome b subunit: LMTR13_37990; succinate dehydrogenase membrane anchor subunit: LMTR13_37995.
Step 9: Fumarate <=> (S)-Malate. (S)-Malate <=> Fumarate + H2O (R01082, EC 4.2.1.2). Catalysed by fumarate hydratase, class I: LMTR13_27605; fumarate hydratase, class II: LMTR13_31240.
Step 10: (S)-Malate <=> Oxaloacetate. (S)-Malate + NAD+ <=> Oxaloacetate + NADH + H+ (R00342, EC 1.1.1.37). Catalysed by malate dehydrogenase: LMTR13_37670.

Reaction sequence 5:
Step 1: Acetyl-CoA + Oxaloacetate <=> Citrate. Reaction R00351 (LMTR13_19065), as in step 1 of reaction sequence 4.
Step 2: Citrate => cis-Aconitate. Reaction R01325 (LMTR13_37720), as in step 2 of reaction sequence 4.
Step 3: cis-Aconitate => Isocitrate. Reaction R01900 (LMTR13_37720), as in step 2 of reaction sequence 4.
Step 4: Isocitrate => Glyoxylate. Isocitrate <=> Succinate + Glyoxylate (R00479, EC 4.1.3.1). Catalysed by isocitrate/methylisocitrate lyase: LMTR13_07145.
Step 5: Acetyl-CoA + Glyoxylate <=> (S)-Malate. (S)-Malate + CoA <=> Acetyl-CoA + H2O + Glyoxylate (R00472, EC 2.3.3.9). Catalysed by malate synthase: LMTR13_03570.
Step 6: (S)-Malate <=> Oxaloacetate. Reaction R00342 (LMTR13_37670), as in step 10 of reaction sequence 4.

Reaction sequence 6:
Step 1: Glycine + Lipoylprotein <=> [Protein]-S8-aminomethyldihydrolipoyllysine + CO2 (R03425, EC 1.4.4.2). Catalysed by glycine cleavage system P protein (glycine dehydrogenase): LMTR13_15295.
Step 2: [Protein]-S8-aminomethyldihydrolipoyllysine + Tetrahydrofolate <=> Dihydrolipoylprotein + 5,10-Methylenetetrahydrofolate + Ammonia (R04125, EC 2.1.2.10). Catalysed by glycine cleavage system T protein (aminomethyltransferase): gcvT (LMTR13_15305).
Step 3: Dihydrolipoylprotein => Lipoylprotein. Dihydrolipoylprotein + NAD+ <=> Lipoylprotein + NADH + H+ (R03815, EC 1.8.1.4). Catalysed by dihydrolipoyl dehydrogenase: LMTR13_08165, LMTR13_13855, LMTR13_19300, LMTR13_37635.
Step 4: From the substrate of step 2: Glycine + Tetrahydrofolate => Ammonia + 5,10-Methylenetetrahydrofolate. Glycine + Tetrahydrofolate + NAD+ <=> 5,10-Methylenetetrahydrofolate + Ammonia + CO2 + NADH + H+ (R01221, EC 1.4.1.27). Catalysed by glycine cleavage system P protein (glycine dehydrogenase): LMTR13_15295; dihydrolipoyl dehydrogenase: LMTR13_08165, LMTR13_13855, LMTR13_19300, LMTR13_37635; glycine cleavage system T protein (aminomethyltransferase): gcvT; glycine cleavage system H protein: LMTR13_15300.

Reaction sequence 7:
Step 1: 3-Phospho-D-glycerate => 3-Phosphonooxypyruvate. 3-Phospho-D-glycerate + NAD+ <=> 3-Phosphonooxypyruvate + NADH + H+ (R01513, EC 1.1.1.95). Catalysed by D-3-phosphoglycerate dehydrogenase / 2-oxoglutarate reductase: LMTR13_13165, LMTR13_17455, LMTR13_20035, LMTR13_28720, LMTR13_31320, LMTR13_32635, LMTR13_32735.
Step 2: 3-Phosphonooxypyruvate => O-Phospho-L-serine. O-Phospho-L-serine + 2-Oxoglutarate <=> 3-Phosphonooxypyruvate + L-Glutamate (R04173, EC 2.6.1.52). Catalysed by phosphoserine aminotransferase: LMTR13_32740.
Step 3: O-Phospho-L-serine => L-Serine. O-Phospho-L-serine + H2O <=> L-Serine + Orthophosphate (R00582, EC 3.1.3.3). Catalysed by phosphoserine phosphatase: LMTR13_31175.

Reaction sequence 8:
Step 1: Propanoyl-CoA => (S)-Methylmalonyl-CoA. ATP + Propanoyl-CoA + HCO3- <=> ADP + Orthophosphate + (S)-Methylmalonyl-CoA (R01859, EC 6.4.1.3). Catalysed by propionyl-CoA carboxylase alpha subunit: LMTR13_17360; propionyl-CoA carboxylase beta subunit: LMTR13_16985; acetyl-CoA/propionyl-CoA/long-chain acyl-CoA carboxylase, biotin carboxylase, biotin carboxyl carrier protein: LMTR13_24375.
Step 2: (S)-Methylmalonyl-CoA => (R)-Methylmalonyl-CoA. (R)-Methylmalonyl-CoA <=> (S)-Methylmalonyl-CoA (R02765, EC 5.1.99.1). Catalysed by methylmalonyl-CoA/ethylmalonyl-CoA epimerase: LMTR13_18815.
Step 3: (R)-Methylmalonyl-CoA <=> Succinyl-CoA (R00833, EC 5.4.99.2). Catalysed by methylmalonyl-CoA mutase: LMTR13_11570, LMTR13_11580.

Reaction sequence 9:
Step 1: L-Serine => O-Acetyl-L-serine. L-Serine + Acetyl-CoA <=> O-Acetyl-L-serine + CoA (R00586, EC 2.3.1.30). Catalysed by serine O-acetyltransferase: LMTR13_04070, LMTR13_09880, LMTR13_16105.
Step 2: O-Acetyl-L-serine + Hydrogen sulfide => L-Cysteine. O-Acetyl-L-serine + Hydrogen sulfide <=> L-Cysteine + Acetate (R00897, EC 2.5.1.47). Catalysed by cysteine synthase: LMTR13_24295.

Reaction sequence 10:
Step 1: Acetyl-CoA <=> Acetyl phosphate. Acetyl-CoA + Orthophosphate <=> CoA + Acetyl phosphate (R00230, EC 2.3.1.8). Catalysed by phosphate acetyltransferase: LMTR13_14320.
Step 2: Acetyl phosphate <=> Acetate. ATP + Acetate <=> ADP + Acetyl phosphate (R00315, EC 2.7.2.1). Catalysed by acetate kinase: LMTR13_14325.

Reaction sequence 11:
Step 1: (S)-Malate <=> Pyruvate + CO2. (S)-Malate + NADP+ <=> Pyruvate + CO2 + NADPH + H+ (R00216, EC 1.1.1.40). Catalysed by malate dehydrogenase (oxaloacetate-decarboxylating)(NADP+): LMTR13_13890, LMTR13_22235, LMTR13_26850.
Step 2: Pyruvate => Phosphoenolpyruvate. ATP + Pyruvate + Orthophosphate <=> AMP + Phosphoenolpyruvate + Diphosphate (R00206, EC 2.7.9.1). Catalysed by pyruvate, orthophosphate dikinase: LMTR13_07530.

Reaction sequence 12 (genes listed for only part of it):
Step 1: Acetyl-CoA <=> Pyruvate. 2 Reduced ferredoxin + Acetyl-CoA + CO2 + 2 H+ <=> 2 Oxidized ferredoxin + Pyruvate + CoA (R01196, EC 1.2.7.11). Catalysed by 2-oxoglutarate/2-oxoacid ferredoxin oxidoreductase subunit alpha: LMTR13_06690; 2-oxoglutarate/2-oxoacid ferredoxin oxidoreductase subunit beta: LMTR13_06685.
Step 2: Pyruvate => Phosphoenolpyruvate. Reaction R00206 (LMTR13_07530), as in step 2 of reaction sequence 11.
Step 3: Phosphoenolpyruvate => Oxaloacetate. Orthophosphate + Oxaloacetate <=> H2O + Phosphoenolpyruvate + CO2 (R00345, EC 4.1.1.31). Catalysed by phosphoenolpyruvate carboxylase: LMTR13_28515.
Step 4: Oxaloacetate <=> (S)-Malate. Reaction R00342 (LMTR13_37670), as in step 10 of reaction sequence 4.
Step 5: (S)-Malate <=> Fumarate. Reaction R01082 (LMTR13_27605, LMTR13_31240), as in step 9 of reaction sequence 4.
Step 6: Fumarate <=> Succinate. Reaction R02164 (LMTR13_38000, LMTR13_38005, LMTR13_37990, LMTR13_37995), as in step 8 of reaction sequence 4.
Step 7: Succinate <=> Succinyl-CoA. Reaction R00405 (LMTR13_37655, LMTR13_37665), as in step 7 of reaction sequence 4.
Step 8: Succinyl-CoA <=> 2-Oxoglutarate. Reaction R01197 (LMTR13_06690, LMTR13_06685), as in the alternative to steps 4-5 of reaction sequence 4.
Step 9: 2-Oxoglutarate <=> Isocitrate. Reaction R00267 (LMTR13_15325), as in step 3 of reaction sequence 4.
Step 10: Isocitrate => cis-Aconitate. Reaction R01900 (LMTR13_37720), as in step 2 of reaction sequence 4.
Step 11: cis-Aconitate => Citrate. Reaction R01325 (LMTR13_37720), as in step 2 of reaction sequence 4.
Step 12: Citrate => (3S)-Citryl-CoA. Reaction R01322. No gene is listed for this step.
Step 13: (3S)-Citryl-CoA => Oxaloacetate + Acetyl-CoA. Reaction R00354. No gene is listed for this step.

Reaction sequence 13 (genes listed for only part of it):
Step 1: Acetyl-CoA <=> Acetoacetyl-CoA. 2 Acetyl-CoA <=> CoA + Acetoacetyl-CoA (R00238, EC 2.3.1.16, 2.3.1.9). Catalysed by acetyl-CoA C-acetyltransferase: LMTR13_01520, LMTR13_08265, LMTR13_10130, LMTR13_13870, LMTR13_17145, LMTR13_23430, LMTR13_25490, LMTR13_28620, LMTR13_30180, LMTR13_30190, LMTR13_30555, LMTR13_31915, LMTR13_35655, LMTR13_36080.
Step 2: Acetoacetyl-CoA <=> (R)-3-Hydroxybutanoyl-CoA. (R)-3-Hydroxybutanoyl-CoA + NADP+ <=> Acetoacetyl-CoA + NADPH + H+ (R01977, EC 1.1.1.36). Catalysed by acetoacetyl-CoA reductase: LMTR13_01525, LMTR13_13875.
Step 3: (R)-3-Hydroxybutanoyl-CoA <=> Crotonoyl-CoA. (R)-3-Hydroxybutanoyl-CoA <=> Crotonoyl-CoA + H2O (R03027, EC 4.2.1.55). Catalysed by 3-hydroxybutyryl-CoA dehydratase: LMTR13_33515.
Step 4: Crotonoyl-CoA => (2S)-Ethylmalonyl-CoA. Reaction R09291. No gene is listed for this step.
Step 5: (2S)-Ethylmalonyl-CoA <=> (2R)-Ethylmalonyl-CoA (R09979, EC 5.1.99.1). Catalysed by methylmalonyl-CoA/ethylmalonyl-CoA epimerase: LMTR13_18815.
Step 6: (2R)-Ethylmalonyl-CoA => (2S)-Methylsuccinyl-CoA. Reaction R09292. No gene is listed for this step.
Step 7: (2S)-Methylsuccinyl-CoA => 2-Methylfumaryl-CoA. Reaction R09293. No gene is listed for this step.
Step 8: 2-Methylfumaryl-CoA <=> L-erythro-3-Methylmalyl-CoA. Reaction R05076. No gene is listed for this step.
Step 9: L-erythro-3-Methylmalyl-CoA <=> Propanoyl-CoA + Glyoxylate. Reaction R00934. No gene is listed for this step.
Step 10: Glyoxylate <=> L-Malyl-CoA. Reaction R00473. No gene is listed for this step.
Step 11: L-Malyl-CoA => (S)-Malate. Reaction R10612. No gene is listed for this step.
Step 12: From the product of step 9: Propanoyl-CoA => (S)-Methylmalonyl-CoA. Reaction R01859 (LMTR13_17360, LMTR13_16985, LMTR13_24375), as in step 1 of reaction sequence 8.
Step 13: (S)-Methylmalonyl-CoA => (R)-Methylmalonyl-CoA. Reaction R02765 (LMTR13_18815), as in step 2 of reaction sequence 8.
Step 14: (R)-Methylmalonyl-CoA => Succinyl-CoA. Reaction R00833 (LMTR13_11570, LMTR13_11580), as in step 3 of reaction sequence 8.

Reaction sequence 14 (genes listed for only part of it):
Step 1: D-Ribulose 1,5-bisphosphate => 2-Phosphoglycolate + 3-Phospho-D-glycerate. D-Ribulose 1,5-bisphosphate + Oxygen <=> 3-Phospho-D-glycerate + 2-Phosphoglycolate (R03140, EC 4.1.1.39). Catalysed by ribulose-bisphosphate carboxylase large chain: LMTR13_06345; ribulose-bisphosphate carboxylase small chain: LMTR13_06350.
Step 2: 2-Phosphoglycolate => Glycolate. Reaction R01334. No gene is listed for this step.
Step 3: Glycolate + Oxygen => Glyoxylate + Hydrogen peroxide. Reaction R00475. No gene is listed for this step.
Step 4: Hydrogen peroxide => Oxygen. 2 Hydrogen peroxide <=> Oxygen + 2 H2O (R00009, EC 1.11.1.6). Catalysed by catalase: LMTR13_20420.
Step 5: From the product of step 3: Glyoxylate + L-Glutamate => 2-Oxoglutarate + Glycine. Glycine + 2-Oxoglutarate <=> Glyoxylate + L-Glutamate (R00372, EC 2.6.1.44). Catalysed by alanine-glyoxylate transaminase / serine-glyoxylate transaminase / serine-pyruvate transaminase: LMTR13_10590, LMTR13_10595, LMTR13_37310.
  Alternative to step 5: Glyoxylate => Glycine. L-Alanine + Glyoxylate <=> Pyruvate + Glycine (R00369, EC 2.6.1.44). Catalysed by alanine-glyoxylate transaminase / serine-glyoxylate transaminase / serine-pyruvate transaminase: LMTR13_10590, LMTR13_10595, LMTR13_37310.
Step 6: Glycine => L-Serine. 5,10-Methylenetetrahydrofolate + Glycine + H2O <=> Tetrahydrofolate + L-Serine (R00945, EC 2.1.2.1). Catalysed by glycine hydroxymethyltransferase: glyA (LMTR13_18315).
Step 7: L-Serine + Glyoxylate <=> Hydroxypyruvate + Glycine (R00588, EC 2.6.1.45). Catalysed by alanine-glyoxylate transaminase / serine-glyoxylate transaminase / serine-pyruvate transaminase: LMTR13_10590, LMTR13_10595, LMTR13_37310.
Step 8: Hydroxypyruvate => D-Glycerate. Reaction R01388 or R01392. No gene is listed for this step.
Step 9: D-Glycerate => 3-Phospho-D-glycerate. Reaction R01514. No gene is listed for this step.
Step 10: From the product of step 7: Glycine => Ammonia. Reaction R01221 (LMTR13_15295, LMTR13_08165, LMTR13_13855, LMTR13_19300, LMTR13_37635, gcvT, LMTR13_15300), as in step 4 of reaction sequence 6.

Reaction sequence 15 (genes listed for only part of it):
Step 1: D-Gluconic acid => 2-Dehydro-3-deoxy-D-gluconate. Reaction R01538. No gene is listed for this step.
Step 2: 2-Dehydro-3-deoxy-D-gluconate => 2-Dehydro-3-deoxy-6-phospho-D-gluconate. ATP + 2-Dehydro-3-deoxy-D-gluconate <=> ADP + 2-Dehydro-3-deoxy-6-phospho-D-gluconate (R01541, EC 2.7.1.45). Catalysed by 2-dehydro-3-deoxygluconokinase: LMTR13_23440.
Step 3: 2-Dehydro-3-deoxy-6-phospho-D-gluconate <=> D-Glyceraldehyde 3-phosphate + Pyruvate (R05605, EC 4.1.2.14). Catalysed by 2-dehydro-3-deoxyphosphogluconate aldolase / (4S)-4-hydroxy-2-oxoglutarate aldolase: LMTR13_23435.
Step 4: D-Glyceraldehyde 3-phosphate <=> 3-Phospho-D-glyceroyl phosphate. Reaction R01061 (LMTR13_03845), as in step 3 of reaction sequence 1.
Step 5: 3-Phospho-D-glyceroyl phosphate <=> 3-Phospho-D-glycerate. Reaction R01512 (LMTR13_03840), as in step 2 of reaction sequence 1.

Further reactions:
  Acetyl-CoA => Malonyl-CoA. ATP + Acetyl-CoA + HCO3- <=> ADP + Orthophosphate + Malonyl-CoA (R00742, EC 6.4.1.2). Catalysed by acetyl-CoA carboxylase, biotin carboxylase subunit: LMTR13_21580; acetyl-CoA carboxylase carboxyl transferase subunit alpha: LMTR13_01685; acetyl-CoA carboxylase carboxyl transferase subunit beta: LMTR13_00575; acetyl-CoA carboxylase biotin carboxyl carrier protein: LMTR13_21575; acetyl-CoA/propionyl-CoA/long-chain acyl-CoA carboxylase, biotin carboxylase, biotin carboxyl carrier protein: LMTR13_24375.
  3-Hydroxypropionyl-CoA => Propenoyl-CoA. 3-Hydroxypropionyl-CoA <=> Propenoyl-CoA + H2O (R03045, EC 4.2.1.17). Catalysed by 3-hydroxyacyl-CoA dehydrogenase / enoyl-CoA hydratase / 3-hydroxybutyryl-CoA epimerase: LMTR13_31910, LMTR13_36075.
  3-Methylfumaryl-CoA => (3S)-Citramalyl-CoA. 3-Methylfumaryl-CoA + H2O <=> (3S)-Citramalyl-CoA (R09282, EC 4.2.1.153). Catalysed by 3-methylfumaryl-CoA hydratase: LMTR13_05605.
  Crotonoyl-CoA <=> (S)-3-Hydroxybutanoyl-CoA. (S)-3-Hydroxybutanoyl-CoA <=> Crotonoyl-CoA + H2O (R03026, EC 4.2.1.150, 4.2.1.17). Catalysed by short-chain-enoyl-CoA hydratase: LMTR13_20370, LMTR13_34385; 3-hydroxyacyl-CoA dehydrogenase / enoyl-CoA hydratase / 3-hydroxybutyryl-CoA epimerase: LMTR13_31910, LMTR13_36075.
  (S)-3-Hydroxybutanoyl-CoA <=> Acetoacetyl-CoA. (S)-3-Hydroxybutanoyl-CoA + NAD+ <=> Acetoacetyl-CoA + NADH + H+ (R01975, EC 1.1.1.35). Catalysed by 3-hydroxyacyl-CoA dehydrogenase / enoyl-CoA hydratase / 3-hydroxybutyryl-CoA epimerase: LMTR13_31910, LMTR13_36075; 3-hydroxyacyl-CoA dehydrogenase: LMTR13_25505, LMTR13_35420.
  D-Glycerate => 2-Phospho-D-glycerate. D-Glycerate + ATP <=> 2-Phospho-D-glycerate + ADP (R08572, EC 2.7.1.165). Catalysed by glycerate 2-kinase: LMTR13_35460.
  5,10-Methylenetetrahydromethanopterin => 5-Methyl-5,6,7,8-tetrahydromethanopterin. 5,10-Methylenetetrahydromethanopterin + Reduced coenzyme F420 <=> 5-Methyl-5,6,7,8-tetrahydromethanopterin + Coenzyme F420 (R04464, EC 1.5.98.2). Catalysed by 5,10-methylenetetrahydromethanopterin reductase: LMTR13_24555, LMTR13_24680.
  Acetate => Acetyl-CoA. ATP + Acetate + CoA <=> AMP + Diphosphate + Acetyl-CoA (R00235, EC 6.2.1.1). Catalysed by acetyl-CoA synthetase: LMTR13_04675, LMTR13_05140, LMTR13_23310, LMTR13_38320.
  10-Formyltetrahydrofolate => 5,10-Methenyltetrahydrofolate. 5,10-Methenyltetrahydrofolate + H2O <=> 10-Formyltetrahydrofolate + H+ (R01655, EC 3.5.4.9). Catalysed by methylenetetrahydrofolate dehydrogenase (NADP+) / methenyltetrahydrofolate cyclohydrolase: LMTR13_38170.
  5,10-Methenyltetrahydrofolate => 5,10-Methylenetetrahydrofolate. 5,10-Methylenetetrahydrofolate + NADP+ <=> 5,10-Methenyltetrahydrofolate + NADPH (R01220, EC 1.5.1.5). Catalysed by methylenetetrahydrofolate dehydrogenase (NADP+) / methenyltetrahydrofolate cyclohydrolase: LMTR13_38170.
  5,10-Methylenetetrahydrofolate => 5-Methyltetrahydrofolate. 5-Methyltetrahydrofolate + NAD+ <=> 5,10-Methylenetetrahydrofolate + NADH + H+ (R07168, EC 1.5.1.54). Catalysed by methylenetetrahydrofolate reductase (NADH): LMTR13_11125, LMTR13_35365.
  3-Oxopropanoate => Acetyl-CoA. 3-Oxopropanoate + CoA + NAD+ <=> Acetyl-CoA + CO2 + NADH + H+ (R00705, EC 1.2.1.18, 1.2.1.27). Catalysed by malonate-semialdehyde dehydrogenase (acetylating) / methylmalonate-semialdehyde dehydrogenase: LMTR13_23330.
  3-Oxopropanoate => Acetyl-CoA. 3-Oxopropanoate + CoA + NADP+ <=> Acetyl-CoA + CO2 + NADPH + H+ (R00706, EC 1.2.1.18). Catalysed by malonate-semialdehyde dehydrogenase (acetylating) / methylmalonate-semialdehyde dehydrogenase: LMTR13_23330.
  Oxaloacetate => Phosphoenolpyruvate. ATP + Oxaloacetate <=> ADP + Phosphoenolpyruvate + CO2 (R00341, EC 4.1.1.49). Catalysed by phosphoenolpyruvate carboxykinase (ATP): LMTR13_02380.
  D-Ribose 5-phosphate <=> 5-Phospho-alpha-D-ribose 1-diphosphate. ATP + D-Ribose 5-phosphate <=> AMP + 5-Phospho-alpha-D-ribose 1-diphosphate (R01049, EC 2.7.6.1). Catalysed by ribose-phosphate pyrophosphokinase: LMTR13_33045.
  2-Oxoglutarate <=> L-Glutamate. L-Glutamate + NADP+ + H2O <=> 2-Oxoglutarate + Ammonia + NADPH + H+ (R00248, EC 1.4.1.3). Catalysed by glutamate dehydrogenase (NAD(P)+): LMTR13_24535, LMTR13_29005.
  L-threo-3-Methylaspartate => Mesaconate. L-threo-3-Methylaspartate <=> Mesaconate + Ammonia (R03696, EC 4.3.1.2). Catalysed by methylaspartate ammonia-lyase: LMTR13_26000.
  (Z)-But-2-ene-1,2,3-tricarboxylate <=> (2S,3R)-3-Hydroxybutane-1,2,3-tricarboxylate. (2S,3R)-3-Hydroxybutane-1,2,3-tricarboxylate <=> (Z)-But-2-ene-1,2,3-tricarboxylate + H2O (R04425, EC 4.2.1.99). Catalysed by aconitate hydratase A / 2-methylisocitrate dehydratase: LMTR13_37720.
  Pyruvate => Acetyl-CoA. Pyruvate + CoA + NAD+ <=> Acetyl-CoA + CO2 + NADH + H+ (R00209, EC 1.2.1.104). Catalysed by pyruvate dehydrogenase E1 component subunit alpha: LMTR13_19280; pyruvate dehydrogenase E1 component subunit beta: LMTR13_19285; pyruvate dehydrogenase E1 component: LMTR13_13845, LMTR13_29065; dihydrolipoyl dehydrogenase: LMTR13_08165, LMTR13_13855, LMTR13_19300, LMTR13_37635; pyruvate dehydrogenase E2 component (dihydrolipoyllysine-residue acetyltransferase): LMTR13_13850, LMTR13_19295.
  Crotonoyl-CoA => Butanoyl-CoA. Butanoyl-CoA + NAD+ <=> Crotonoyl-CoA + NADH + H+ (R01171, EC 1.3.1.44). Catalysed by enoyl-[acyl-carrier protein] reductase / trans-2-enoyl-CoA reductase (NAD+): LMTR13_00735.
  (S)-3-Hydroxybutanoyl-CoA <=> Acetoacetyl-CoA. (S)-3-Hydroxybutanoyl-CoA + NADP+ <=> Acetoacetyl-CoA + NADPH + H+ (R01976, EC 1.1.1.157). Catalysed by 3-hydroxybutyryl-CoA dehydrogenase: LMTR13_05340, LMTR13_14685, LMTR13_34665.
  2-Oxoglutarate => Succinyl-CoA. 2-Oxoglutarate + CoA + NAD+ <=> Succinyl-CoA + CO2 + NADH + H+ (R08549, EC 1.2.1.105). Catalysed by 2-oxoglutarate dehydrogenase E1 component: LMTR13_37650; dihydrolipoyl dehydrogenase: LMTR13_08165, LMTR13_13855, LMTR13_19300, LMTR13_37635; 2-oxoglutarate dehydrogenase E2 component (dihydrolipoamide succinyltransferase): LMTR13_37645.
  alpha-D-Glucose 6-phosphate <=> beta-D-Fructose 6-phosphate (R02740, EC 5.3.1.9). Catalysed by transaldolase / glucose-6-phosphate isomerase: LMTR13_06655.
  L-Serine => Ammonia + Pyruvate. L-Serine <=> Pyruvate + Ammonia (R00220, EC 4.3.1.19). Catalysed by threonine dehydratase: LMTR13_04500, LMTR13_25340, LMTR13_26075, LMTR13_28155, LMTR13_31160, LMTR13_34960.
  Formate => CO2. Formate + NAD+ <=> H+ + CO2 + NADH (R00519, EC 1.17.1.9). Catalysed by formate dehydrogenase major subunit: LMTR13_06560, LMTR13_12765, LMTR13_13260; formate dehydrogenase iron-sulfur subunit: LMTR13_13265; formate dehydrogenase subunit gamma: LMTR13_12775, LMTR13_13270; formate dehydrogenase beta subunit: LMTR13_06555.
  D-Gluconic acid => 6-Phospho-D-gluconate. ATP + D-Gluconic acid <=> ADP + 6-Phospho-D-gluconate (R01737, EC 2.7.1.12). Catalysed by gluconokinase: LMTR13_06635.
  Formaldehyde => Formate. S-Formylglutathione + H2O <=> Formate + Glutathione (R00527, EC 3.1.2.12). Catalysed by S-formylglutathione hydrolase: LMTR13_13640.
  Formaldehyde => Formate. Glutathione + Formaldehyde <=> S-(Hydroxymethyl)glutathione (R06982, EC 4.4.1.22). Catalysed by S-(hydroxymethyl)glutathione synthase: LMTR13_13680.
  Formaldehyde => Formate. S-(Hydroxymethyl)glutathione + NAD+ <=> S-Formylglutathione + NADH + H+ (R06983, EC 1.1.1.284). Catalysed by S-(hydroxymethyl)glutathione dehydrogenase / alcohol dehydrogenase: LMTR13_13675, LMTR13_35690.
  Formamide => Formate + Ammonia. Formamide + H2O <=> Formate + Ammonia (R00524, EC 3.5.1.49). Catalysed by formamidase: LMTR13_29120.
  D-Glucono-1,5-lactone => D-Gluconic acid. D-Glucono-1,5-lactone + H2O <=> D-Gluconic acid (R01519, EC 3.1.1.17). Catalysed by gluconolactonase: LMTR13_06220, LMTR13_06850, LMTR13_28510, LMTR13_29050, LMTR13_31930.

The pathway described above: Carbon metabolism - Bradyrhizobium icense
KEGG pathway bic01200
Class: Pathway map

Carbon metabolism is the most basic aspect of life. This map presents an overall view of central carbon metabolism, where the number of carbons is shown for each compound denoted by a circle, excluding a cofactor (CoA, CoM, THF, or THMPT) that is replaced by an asterisk. The map contains carbon utilization pathways of glycolysis (map00010), pentose phosphate pathway (map00030), and citrate cycle (map00020), and six known carbon fixation pathways (map00710 and map00720) as well as some pathways of methane metabolism (map00680). The six carbon fixation pathways are: (1) reductive pentose phosphate cycle (Calvin cycle) in plants and cyanobacteria that perform oxygenic photosynthesis, (2) reductive citrate cycle in photosynthetic green sulfur bacteria and some chemolithoautotrophs, (3) 3-hydroxypropionate bi-cycle in photosynthetic green nonsulfur bacteria, two variants of 4-hydroxybutyrate pathways in Crenarchaeota called (4) hydroxypropionate-hydroxybutyrate cycle and (5) dicarboxylate-hydroxybutyrate cycle, and (6) reductive acetyl-CoA pathway in methanogenic bacteria.

Modules complete in this genome:
  Serine biosynthesis, glycerate-3P => serine (M00020)
  Cysteine biosynthesis, serine => cysteine (M00021)
  Citrate cycle, first carbon oxidation, oxaloacetate => 2-oxoglutarate (M00010)
  Citrate cycle, second carbon oxidation, 2-oxoglutarate => oxaloacetate (M00011)
  Glyoxylate cycle (M00012)
  Glycolysis, core module involving three-carbon compounds (M00002)
  Pentose phosphate pathway (Pentose phosphate cycle) (M00004)
  PRPP biosynthesis, ribose-5P => PRPP (M00005)
  Pentose phosphate pathway, oxidative phase, glucose-6P => ribulose-5P (M00006)
  Glycolysis (Embden-Meyerhof pathway), glucose => pyruvate (M00001)
  Pentose phosphate pathway, non-oxidative phase, fructose-6P => ribose-5P (M00007)
  Citrate cycle (TCA cycle, Krebs cycle) (M00009)
  Propanoyl-CoA metabolism, propanoyl-CoA => succinyl-CoA (M00741)
  Glycine cleavage system (M00621)
  Phosphate acetyltransferase-acetate kinase pathway, acetyl-CoA => acetate (M00579)
  CAM (Crassulacean acid metabolism), dark (M00168)
  Pyruvate oxidation, pyruvate => acetyl-CoA (M00307)
  Reductive pentose phosphate cycle (Calvin cycle) (M00165)
  CAM (Crassulacean acid metabolism), light (M00169)
